Pyruvate metabolism in an organism or community that the file does not name
Subsystem of Model Exported from COBRA Toolbox (jensenlab/BacterAI), a genome-scale metabolic model of an organism or community that the file does not name. It holds 6 reactions and 5 genes.
The model file names no subsystems; reactions are grouped by the subsystem or pathway that their identifiers have in BiGG, VMH, KEGG or MetaCyc, so a group may be only a fragment of its pathway.

reaction | equation | compartment | EC | gene rule | PMID
R00317: Acetyl phosphate phosphohydrolase | H2O + Acetylphosphate -> Phosphate + Acetate + H+ | cytosol | 3.6.1.7 | SMU_1725 | -
R00345: Orthophosphate:oxaloacetate carboxyl-lyase (phosphorylating) | H2O + CO2 + Phosphoenolpyruvate -> Phosphate + Oxaloacetate + H+ | cytosol | 4.1.1.31 | SMU_712 | -
R02320(dUTP): NTP:pyruvate O2-phosphotransferase | Phosphoenolpyruvate + H+ + dUDP -> Pyruvate + dUTP | cytosol | 2.7.1.40 | SMU_1190 | -
R00212: Acetyl-CoA:formate C-acetyltransferase | CoA + Pyruvate <-> Acetyl-CoA + Formate | cytosol | 2.3.1.54 | SMU_402 or SMU_493 | -
R02320(dCTP): NTP:pyruvate O2-phosphotransferase | Phosphoenolpyruvate + H+ + dCDP -> Pyruvate + dCTP | cytosol | 2.7.1.40 | SMU_1190 | -
R02320(dTTP): NTP:pyruvate O2-phosphotransferase | Phosphoenolpyruvate + H+ + dTDP -> Pyruvate + TTP | cytosol | 2.7.1.40 | SMU_1190 | -